One subsystem of EMBL GEMs Providencia sneebia DSM 19967, a genome-scale metabolic model of Providencia sneebia DSM 19967: 42 reactions and 51 genes.
The model file names no subsystems; reactions are grouped by the subsystem or pathway that their identifiers have in BiGG, VMH, KEGG or MetaCyc, so a group may be only a fragment of its pathway.

1. ATP synthase (four protons for one ATP) (periplasm), EC 3.6.3.14
   ADP [cytosol] + Phosphate [cytosol] + 4 H+ [periplasm] → ATP [cytosol] + 3 H+ [cytosol] + H2O [cytosol]
   Genes: (WP_008914247.1 and WP_008914248.1 and WP_008914249.1 and WP_008914250.1 and WP_008914251.1 and WP_008914252.1 and WP_008914253.1 and WP_043892625.1) or (WP_008914247.1 and WP_008914248.1 and WP_008914249.1 and WP_008914250.1 and WP_008914251.1 and WP_008914252.1 and WP_008914253.1 and WP_008914254.1 and WP_043892625.1)

2. Cytochrome oxidase bd (ubiquinol-8: 2 protons)
   2 H+ [cytosol] + 0.5 O2 [cytosol] + Ubiquinol-8 [cytosol] → H2O [cytosol] + Ubiquinone-8 [cytosol] + 2 H+ [extracellular space]
   Genes: WP_008915063.1 and WP_008915064.1

3. Cytochrome oxidase bd (ubiquinol-8: 2 protons) (periplasm)
   2 H+ [cytosol] + 0.5 O2 [cytosol] + Ubiquinol-8 [cytosol] → H2O [cytosol] + Ubiquinone-8 [cytosol] + 2 H+ [periplasm]
   Genes: (WP_008915063.1 and WP_008915064.1) or (WP_008915563.1 and WP_008915564.1)

4. Cytochrome oxidase bo3 (ubiquinol-8: 2.5 protons)
   2.5 H+ [cytosol] + 0.5 O2 [cytosol] + Ubiquinol-8 [cytosol] → H2O [cytosol] + Ubiquinone-8 [cytosol] + 2.5 H+ [extracellular space]
   Genes: WP_008916735.1 and WP_008916736.1 and WP_008916737.1 and WP_043892737.1

5. Cytochrome oxidase bo3 (ubiquinol-8: 4 protons) (periplasm)
   4 H+ [cytosol] + 0.5 O2 [cytosol] + Ubiquinol-8 [cytosol] → H2O [cytosol] + Ubiquinone-8 [cytosol] + 4 H+ [periplasm]
   Genes: WP_008916735.1 and WP_008916736.1 and WP_008916737.1 and WP_043892737.1

6. Formate dehydrogenase (quinone-8: 2 protons), EC 1.2.2.1
   Formate [cytosol] + 3 H+ [cytosol] + Ubiquinone-8 [cytosol] → CO2 [cytosol] + Ubiquinol-8 [cytosol] + 2 H+ [extracellular space]
   Genes: WP_083928990.1 or (WP_008914221.1 and WP_008914222.1 and WP_083928962.1)

7. Formate dehydrogenase (quinone-8) (periplasm)
   2 H+ [cytosol] + Ubiquinone-8 [cytosol] + Formate [periplasm] → Ubiquinol-8 [cytosol] + CO2 [periplasm] + H+ [periplasm]
   Genes: (WP_008914221.1 and WP_008914222.1) or (WP_008914221.1 and WP_083928962.1) or (WP_008914221.1 and WP_008914222.1 and WP_083928962.1)

8. Formate dehydrogenase (quinone-8) (periplasm), EC 1.2.2.1
   2 H+ [cytosol] + Ubiquinone-8 [cytosol] + Formate [periplasm] → CO2 [cytosol] + Ubiquinol-8 [cytosol] + H+ [periplasm]
   Genes: WP_008914221.1 and WP_008914222.1 and WP_083928962.1

9. Glycerol-3-phosphate dehydrogenase (ubiquinone-8)
   Glycerol 3-phosphate + Ubiquinone-8 → Dihydroxyacetone phosphate + Ubiquinol-8  (cytosol)
   Genes: WP_008914390.1 or (WP_008914621.1 and WP_008914622.1)

10. Hydrogenase (ubiquinone-8: 2 protons)
   2 H+ [cytosol] + H2 [cytosol] + Ubiquinone-8 [cytosol] → Ubiquinol-8 [cytosol] + 2 H+ [extracellular space]
   Genes: WP_008916675.1 and WP_008916678.1

11. Hydrogenase (ubiquinone-8: 2 protons) (periplasm)
   2 H+ [cytosol] + H2 [cytosol] + Ubiquinone-8 [cytosol] → Ubiquinol-8 [cytosol] + 2 H+ [periplasm]
   Genes: (WP_008916675.1 and WP_008916678.1) or (WP_008916675.1 and WP_008916676.1 and WP_008916677.1 and WP_008916678.1)

12. NADH dehydrogenase (ubiquinone-8 )
   H+ + NADH + Ubiquinone-8 → NAD+ + Ubiquinol-8  (cytosol)
   Genes: WP_008915933.1

13. NADPH Quinone Reductase (Ubiquinone-8)
   H+ + NADPH + Ubiquinone-8 → NADP+ + Ubiquinol-8  (cytosol)
   Genes: WP_008914201.1 or WP_008916910.1

14. NAD transhydrogenase, EC 1.6.1.3
   NAD+ + NADPH → NADH + NADP+  (cytosol)
   Genes: WP_008915649.1 and WP_008915650.1

15. Nitrate reductase (Ubiquinol-8)
   2 H+ [cytosol] + Nitrate [cytosol] + Ubiquinol-8 [cytosol] → H2O [cytosol] + Nitrite [cytosol] + Ubiquinone-8 [cytosol] + 2 H+ [extracellular space]
   Genes: WP_008914565.1 and WP_008914566.1 and WP_008914567.1 and WP_008914568.1

16. Nitrate reductase (Ubiquinol-8) (periplasm)
   2 H+ [cytosol] + Nitrate [cytosol] + Ubiquinol-8 [cytosol] → H2O [cytosol] + Nitrite [cytosol] + Ubiquinone-8 [cytosol] + 2 H+ [periplasm]
   Genes: WP_008914565.1 and WP_008914566.1 and WP_008914567.1 and WP_008914568.1

17. Pyruvate oxidase
   H2O + Pyruvate + Ubiquinone-8 → Acetate + CO2 + Ubiquinol-8  (cytosol)
   Genes: WP_008914385.1

18. QRr
   H+ + NADPH + Ubiquinone → NADP+ + Ubiquinol  (cytosol)
   Genes: WP_043892844.1

19. Succinate dehyrdogenase
   FADH2 + Ubiquinone-8 → FAD + Ubiquinol-8  (cytosol)
   Genes: WP_008915055.1 and WP_008915056.1 and WP_008915057.1 and WP_008915058.1

20. NAD(P) transhydrogenase, EC 1.6.1.1
   NADH [cytosol] + NADP+ [cytosol] + 2 H+ [extracellular space] → 2 H+ [cytosol] + NAD+ [cytosol] + NADPH [cytosol]
   Genes: WP_008915649.1 and WP_008915650.1

21. NAD(P) transhydrogenase (periplasm), EC 1.6.1.1
   NADH [cytosol] + NADP+ [cytosol] + 2 H+ [periplasm] → 2 H+ [cytosol] + NAD+ [cytosol] + NADPH [cytosol]
   Genes: WP_008915649.1 and WP_008915650.1

22. Thioredoxin reductase (NADPH), EC 1.8.1.9
   H+ + NADPH + Oxidized thioredoxin → NADP+ + Reduced thioredoxin  (cytosol)
   Genes: WP_008915191.1 or WP_008915663.1 or (WP_008914073.1 and WP_008915191.1) or (WP_008915033.1 and WP_008915191.1)

23. Cytochrome oxidase bd (menaquinol-8: 2 protons) (periplasm)
   2 H+ [cytosol] + Menaquinol 8 [cytosol] + 0.5 O2 [cytosol] → H2O [cytosol] + Menaquinone 8 [cytosol] + 2 H+ [periplasm]
   Genes: WP_008915063.1 and WP_008915064.1

24. Formate Dehydrogenase (menaquinone-8: 2 protons), EC 1.2.2.1
   Formate [cytosol] + 3 H+ [cytosol] + Menaquinone 8 [cytosol] → CO2 [cytosol] + Menaquinol 8 [cytosol] + 2 H+ [extracellular space]
   Genes: WP_008914221.1 and WP_008914222.1 and WP_083928962.1

25. Nitrate reductase (Menaquinol-8)
   2 H+ [cytosol] + Menaquinol 8 [cytosol] + Nitrate [cytosol] → H2O [cytosol] + Menaquinone 8 [cytosol] + Nitrite [cytosol] + 2 H+ [extracellular space]
   Genes: WP_008914565.1 and WP_008914566.1 and WP_008914567.1 and WP_008914568.1

26. Formate Dehydrogenase (menaquinone-8) (periplasm)
   2 H+ [cytosol] + Menaquinone 8 [cytosol] + Formate [periplasm] → Menaquinol 8 [cytosol] + CO2 [periplasm] + H+ [periplasm]
   Genes: (WP_008914221.1 and WP_008914222.1) or (WP_008914221.1 and WP_008914222.1 and WP_083928962.1)

27. Nitrate reductase (Menaquinol-8) (periplasm)
   2 H+ [cytosol] + Menaquinol 8 [cytosol] + Nitrate [cytosol] → H2O [cytosol] + Menaquinone 8 [cytosol] + Nitrite [cytosol] + 2 H+ [periplasm]
   Genes: WP_008914565.1 and WP_008914566.1 and WP_008914567.1 and WP_008914568.1

28. Formate Dehydrogenase (menaquinone-8) (periplasm), EC 1.2.2.1
   2 H+ [cytosol] + Menaquinone 8 [cytosol] + Formate [periplasm] → CO2 [cytosol] + Menaquinol 8 [cytosol] + H+ [periplasm]
   Genes: WP_008914221.1 and WP_008914222.1 and WP_083928962.1

29. Glycerol-3-phosphate dehydrogenase (menaquinone-8)
   Glycerol 3-phosphate + Menaquinone 8 → Dihydroxyacetone phosphate + Menaquinol 8  (cytosol)
   Genes: WP_008914621.1 and WP_008914622.1

30. Hydrogenase (menaquinone8: 2 protons) (periplasm)
   2 H+ [cytosol] + H2 [cytosol] + Menaquinone 8 [cytosol] → Menaquinol 8 [cytosol] + 2 H+ [periplasm]
   Genes: (WP_008916675.1 and WP_008916678.1) or (WP_008916675.1 and WP_008916676.1 and WP_008916677.1 and WP_008916678.1)

31. NADH dehydrogenase (menaquinone-8 & 0 protons)
   H+ + Menaquinone 8 + NADH → Menaquinol 8 + NAD+  (cytosol)
   Genes: WP_008915933.1

32. NADPH Quinone Reductase (Menaquinone-8)
   H+ + Menaquinone 8 + NADPH → Menaquinol 8 + NADP+  (cytosol)
   Genes: WP_008914201.1

33. Dimethyl sulfoxide reductase (Demethylmenaquinol 8) (periplasm)
   2-Demethylmenaquinol 8 [cytosol] + Dimethyl sulfoxide [periplasm] → 2-Demethylmenaquinone 8 [cytosol] + Dimethyl sulfide [periplasm] + H2O [periplasm]

34. Glycerol-3-phosphate dehydrogenase (demethylmenaquinone-8), EC 1.1.99.5
   2-Demethylmenaquinone 8 + Glycerol 3-phosphate → 2-Demethylmenaquinol 8 + Dihydroxyacetone phosphate  (cytosol)
   Genes: WP_008914621.1 and WP_008914622.1

35. Tetrathionate Dehydrogenase Demethylmenaquinol 8 periplasm
   2-Demethylmenaquinol 8 [cytosol] + Tetrathionate [periplasm] → 2-Demethylmenaquinone 8 [cytosol] + 2 H+ [periplasm] + 2 Thiosulfate [periplasm]

36. Hydrogenase (Demethylmenaquinone-8: 2 protons), EC 1.18.99.1
   2-Demethylmenaquinone 8 [cytosol] + 2 H+ [cytosol] + H2 [cytosol] → 2-Demethylmenaquinol 8 [cytosol] + 2 H+ [extracellular space]
   Genes: WP_008916675.1 and WP_008916678.1

37. Trimethylamine N-oxide reductase (demethylmenaquinol 8) (periplasm)
   2-Demethylmenaquinol 8 [cytosol] + H+ [periplasm] + Trimethylamine N-oxide [periplasm] → 2-Demethylmenaquinone 8 [cytosol] + H2O [periplasm] + Trimethylamine [periplasm]

38. Hydrogenase (Demethylmenaquinone-8: 2 protons) (periplasm), EC 1.18.99.1
   2-Demethylmenaquinone 8 [cytosol] + 2 H+ [cytosol] + H2 [cytosol] → 2-Demethylmenaquinol 8 [cytosol] + 2 H+ [periplasm]
   Genes: (WP_008916675.1 and WP_008916678.1) or (WP_008916675.1 and WP_008916676.1 and WP_008916677.1 and WP_008916678.1)

39. NADH dehydrogenase (demethylmenaquinone-8 & 0 protons)
   2-Demethylmenaquinone 8 + H+ + NADH → 2-Demethylmenaquinol 8 + NAD+  (cytosol)
   Genes: WP_008915933.1

40. NADPH Quinone Reductase (2-Demethylmenaquinone-8)
   2-Demethylmenaquinone 8 + H+ + NADPH → 2-Demethylmenaquinol 8 + NADP+  (cytosol)
   Genes: WP_008914201.1

41. Fumarate reductase
   Fumarate + Ubiquinol-8 → Ubiquinone-8 + Succinate  (cytosol)
   Genes: WP_008914613.1 and WP_008914614.1 and WP_008914615.1 and WP_008914616.1

42. Succinate dehydrogenase (irreversible)
   Ubiquinone-8 + Succinate → Fumarate + Ubiquinol-8  (cytosol)
   Genes: WP_008915055.1 and WP_008915056.1 and WP_008915057.1 and WP_008915058.1

Genes: WP_008914247.1, WP_008914248.1, WP_008914249.1, WP_008914250.1, WP_008914251.1, WP_008914252.1, WP_008914253.1, WP_043892625.1, WP_008914254.1, WP_008915063.1, WP_008915064.1, WP_008915563.1, WP_008915564.1, WP_008916735.1, WP_008916736.1, WP_008916737.1, WP_043892737.1, WP_083928990.1, WP_008914221.1, WP_008914222.1, WP_083928962.1, WP_008914613.1, WP_008914614.1, WP_008914615.1, WP_008914616.1, WP_008914390.1, WP_008914621.1, WP_008914622.1, WP_008916675.1, WP_008916678.1, WP_008916676.1, WP_008916677.1, WP_008915933.1, WP_008914201.1, WP_008916910.1, WP_008915649.1, WP_008915650.1, WP_008914565.1, WP_008914566.1, WP_008914567.1, WP_008914568.1, WP_008914385.1, WP_043892844.1, WP_008915055.1, WP_008915056.1, WP_008915057.1, WP_008915058.1, WP_008915191.1, WP_008915663.1, WP_008914073.1, WP_008915033.1

Subsystem: Oxidative Phosphorylation